EMBL GEMs Bifidobacterium gallicum DSM 20093 LMG 11596: Transport, Inner Membrane
Organism: Bifidobacterium gallicum DSM 20093 LMG 11596
78 reactions and 27 genes.
The model file names no subsystems; reactions are grouped by the subsystem or pathway that their identifiers have in BiGG, VMH, KEGG or MetaCyc, so a group may be only a fragment of its pathway.

1. 2-Acyl-sn-glycero-3-phosphatidate (n-C16:0) transporter via facilitated diffusion (periplasm)
   2-hexadecanoyl-sn-glycerol 3-phosphate [periplasm] => 2-hexadecanoyl-sn-glycerol 3-phosphate [cytosol]

2. 2-Acyl-sn-glycero-3-phosphoethanolamine (n-C12:0) transporter via facilitated diffusion (periplasm)
   2-Acyl-sn-glycero-3-phosphoethanolamine (n-C12:0) [periplasm] => 2-Acyl-sn-glycero-3-phosphoethanolamine (n-C12:0) [cytosol]

3. 2-Acyl-sn-glycero-3-phosphoethanolamine (n-C14:0) transporter via facilitated diffusion (periplasm)
   2-Acyl-sn-glycero-3-phosphoethanolamine (n-C14:0) [periplasm] => 2-Acyl-sn-glycero-3-phosphoethanolamine (n-C14:0) [cytosol]

4. 2-Acyl-sn-glycero-3-phosphoethanolamine (n-C14:1) transporter via facilitated diffusion (periplasm)
   2-Acyl-sn-glycero-3-phosphoethanolamine (n-C14:1) [periplasm] => 2-Acyl-sn-glycero-3-phosphoethanolamine (n-C14:1) [cytosol]

5. 2-Acyl-sn-glycero-3-phosphoethanolamine (n-C16:0) transporter via facilitated diffusion (periplasm)
   2-Acyl-sn-glycero-3-phosphoethanolamine (n-C16:0) [periplasm] => 2-Acyl-sn-glycero-3-phosphoethanolamine (n-C16:0) [cytosol]

6. 2-Acyl-sn-glycero-3-phosphoethanolamine (n-C16:1) transporter via facilitated diffusion (periplasm)
   2-Acyl-sn-glycero-3-phosphoethanolamine (n-C16:1) [periplasm] => 2-Acyl-sn-glycero-3-phosphoethanolamine (n-C16:1) [cytosol]

7. 2-Acyl-sn-glycero-3-phosphoethanolamine (n-C18:0) transporter via facilitated diffusion (periplasm)
   2-Acyl-sn-glycero-3-phosphoethanolamine (n-C18:0) [periplasm] => 2-Acyl-sn-glycero-3-phosphoethanolamine (n-C18:0) [cytosol]

8. 2-Acyl-sn-glycero-3-phosphoethanolamine (n-C18:1) transporter via facilitated diffusion (periplasm)
   2-Acyl-sn-glycero-3-phosphoethanolamine (n-C18:1) [periplasm] => 2-Acyl-sn-glycero-3-phosphoethanolamine (n-C18:1) [cytosol]

9. 2-Acyl-sn-glycero-3-phosphoglycerol (n-C12:0) transporter via facilitated diffusion (periplasm)
   2-Acyl-sn-glycero-3-phosphoglycerol (n-C12:0) [periplasm] => 2-Acyl-sn-glycero-3-phosphoglycerol (n-C12:0) [cytosol]

10. 2-Acyl-sn-glycero-3-phosphoglycerol (n-C14:0) transporter via facilitated diffusion (periplasm)
   2-Acyl-sn-glycero-3-phosphoglycerol (n-C14:0) [periplasm] => 2-Acyl-sn-glycero-3-phosphoglycerol (n-C14:0) [cytosol]

11. 2-Acyl-sn-glycero-3-phosphoglycerol (n-C14:1) transporter via facilitated diffusion (periplasm)
   2-Acyl-sn-glycero-3-phosphoglycerol (n-C14:1) [periplasm] => 2-Acyl-sn-glycero-3-phosphoglycerol (n-C14:1) [cytosol]

12. 2-Acyl-sn-glycero-3-phosphoglycerol (n-C16:0) transporter via facilitated diffusion (periplasm)
   2-Acyl-sn-glycero-3-phosphoglycerol (n-C16:0) [periplasm] => 2-Acyl-sn-glycero-3-phosphoglycerol (n-C16:0) [cytosol]

13. 2-Acyl-sn-glycero-3-phosphoglycerol (n-C16:1) transporter via facilitated diffusion (periplasm)
   2-Acyl-sn-glycero-3-phosphoglycerol (n-C16:1) [periplasm] => 2-Acyl-sn-glycero-3-phosphoglycerol (n-C16:1) [cytosol]

14. 2-Acyl-sn-glycero-3-phosphoglycerol (n-C18:0) transporter via facilitated diffusion (periplasm)
   2-Acyl-sn-glycero-3-phosphoglycerol (n-C18:0) [periplasm] => 2-Acyl-sn-glycero-3-phosphoglycerol (n-C18:0) [cytosol]

15. 2-Acyl-sn-glycero-3-phosphoglycerol (n-C18:1) transporter via facilitated diffusion (periplasm)
   2-Acyl-sn-glycero-3-phosphoglycerol (n-C18:1) [periplasm] => 2-Acyl-sn-glycero-3-phosphoglycerol (n-C18:1) [cytosol]

16. 4 hydroxyphenylacetate transport in via proton symport periplasm
   H+ [periplasm] + 4-Hydroxyphenylacetate [periplasm] => H+ [cytosol] + 4-Hydroxyphenylacetate [cytosol]

17. Adenine transport via proton symport (reversible) (periplasm)
   Adenine [periplasm] + H+ [periplasm] <=> Adenine [cytosol] + H+ [cytosol]
   Genes: WP_006295323.1

18. L-alanine transport via ABC system (periplasm)
   ATP [cytosol] + H2O [cytosol] + L-Alanine [periplasm] => ADP [cytosol] + L-Alanine [cytosol] + H+ [cytosol] + Phosphate [cytosol]
   Genes: WP_006295533.1 and WP_006295534.1 and WP_006295863.1 and WP_044084334.1 and WP_069187341.1

19. D-alanyl-D-alanine (DalaDala) transport via ABC system (periplasm)
   ATP [cytosol] + H2O [cytosol] + D-Alanyl-D-alanine [periplasm] => ADP [cytosol] + D-Alanyl-D-alanine [cytosol] + H+ [cytosol] + Phosphate [cytosol]

20. L-alanine transport in via proton symport (periplasm)
   L-Alanine [periplasm] + H+ [periplasm] => L-Alanine [cytosol] + H+ [cytosol]
   Genes: WP_044084331.1

21. L-arabinose transport via proton antiport (periplasm)
   L-Arabinose [cytosol] + H+ [periplasm] => H+ [cytosol] + L-Arabinose [periplasm]
   Genes: WP_006295741.1

22. L-arginine transport via ABC system (periplasm), EC 3.6.3.21
   ATP [cytosol] + H2O [cytosol] + L-Arginine [periplasm] => ADP [cytosol] + L-Arginine [cytosol] + H+ [cytosol] + Phosphate [cytosol]
   Genes: WP_006295055.1 and WP_006295056.1

23. Arginine/ornithine antiporter (periplasm)
   Ornithine [cytosol] + L-Arginine [periplasm] <=> L-Arginine [cytosol] + Ornithine [periplasm]
   Genes: WP_052380765.1

24. Beta-alanine transport in via proton symport (periplasm)
   Beta-Alanine [periplasm] + H+ [periplasm] => Beta-Alanine [cytosol] + H+ [cytosol]
   Genes: WP_044084331.1

25. D-alanine transport in via proton symport (periplasm)
   D-Alanine [periplasm] + H+ [periplasm] => D-Alanine [cytosol] + H+ [cytosol]
   Genes: WP_044084331.1

26. D-arabinose transport via proton antiport (periplasm)
   H+ [periplasm] + D Arabinose [cytosol] => H+ [cytosol] + D Arabinose [periplasm]
   Genes: WP_006295701.1

27. D-serine transport in via proton symport (periplasm)
   H+ [periplasm] + D-Serine [periplasm] => H+ [cytosol] + D-Serine [cytosol]
   Genes: WP_044084331.1

28. Iron (II) transport via ABC system (GTP) (periplasm)
   GTP [cytosol] + H2O [cytosol] + Fe2+ [periplasm] => Fe2+ [cytosol] + GDP [cytosol] + H+ [cytosol] + Phosphate [cytosol]
   Genes: WP_006294091.1

29. Iron (III) transport via ABC system (GTP) (periplasm)
   GTP [cytosol] + H2O [cytosol] + Fe3+ [periplasm] => Fe3+ [cytosol] + GDP [cytosol] + H+ [cytosol] + Phosphate [cytosol]
   Genes: WP_006294091.1

30. Enterochelin transport2 via ABC system periplasm
   ATP [cytosol] + Enterochelin [cytosol] + H2O [cytosol] => ADP [cytosol] + H+ [cytosol] + Phosphate [cytosol] + Enterochelin [periplasm]
   Genes: WP_006295752.1

31. L-glutamine transport via ABC system (periplasm), EC 3.6.3.21
   ATP [cytosol] + H2O [cytosol] + L-Glutamine [periplasm] => ADP [cytosol] + L-Glutamine [cytosol] + H+ [cytosol] + Phosphate [cytosol]
   Genes: (WP_006295055.1 and WP_006295056.1) or (WP_006294815.1 and WP_006295055.1 and WP_006295057.1) or (WP_006295533.1 and WP_006295534.1 and WP_006295863.1 and WP_044084334.1 and WP_069187341.1)

32. 4-aminobutyrate/glutamate antiport (periplasm)
   4-Aminobutanoate [cytosol] + L-Glutamate [periplasm] <=> L-Glutamate [cytosol] + 4-Aminobutanoate [periplasm]
   Genes: WP_006294504.1

33. Glycine transport in via proton symport (periplasm)
   Glycine [periplasm] + H+ [periplasm] => Glycine [cytosol] + H+ [cytosol]
   Genes: WP_044084331.1

34. H2O transport via diffusion (periplasm)
   H2O [periplasm] <=> H2O [cytosol]
   Genes: WP_006294608.1 (can also be spontaneous)

35. L-histidine transport via ABC system (periplasm), EC 3.6.3.21
   ATP [cytosol] + H2O [cytosol] + L-Histidine [periplasm] => ADP [cytosol] + H+ [cytosol] + L-Histidine [cytosol] + Phosphate [cytosol]
   Genes: (WP_006295055.1 and WP_006295056.1) or (WP_006295533.1 and WP_006295534.1 and WP_006295863.1 and WP_044084334.1 and WP_069187341.1)

36. L-histidine reversible transport via proton symport (periplasm)
   H+ [periplasm] + L-Histidine [periplasm] <=> H+ [cytosol] + L-Histidine [cytosol]
   Genes: WP_006295524.1

37. L-leucine transport via ABC system (periplasm)
   ATP [cytosol] + H2O [cytosol] + L-Leucine [periplasm] => ADP [cytosol] + H+ [cytosol] + L-Leucine [cytosol] + Phosphate [cytosol]
   Genes: WP_006295533.1 and WP_006295534.1 and WP_006295863.1 and WP_044084334.1 and WP_069187341.1

38. L-leucine reversible transport via proton symport (periplasm)
   H+ [periplasm] + L-Leucine [periplasm] <=> H+ [cytosol] + L-Leucine [cytosol]

39. Phosphatidate transport via ABC system (n-C16:0, periplasm)
   ATP [cytosol] + H2O [cytosol] + 1,2-dihexadecanoyl-sn-glycerol 3-phosphate [cytosol] => ADP [cytosol] + H+ [cytosol] + Phosphate [cytosol] + 1,2-dihexadecanoyl-sn-glycerol 3-phosphate [periplasm]
   Genes: WP_044085044.1

40. Phosphatidylethanolamine transport via ABC system (n-C12:0, periplasm)
   ATP [cytosol] + H2O [cytosol] + Phosphatidylethanolamine (didodecanoyl, n-C12:0) [cytosol] => ADP [cytosol] + H+ [cytosol] + Phosphate [cytosol] + Phosphatidylethanolamine (didodecanoyl, n-C12:0) [periplasm]
   Genes: WP_044085044.1

41. Phosphatidylethanolamine transport via ABC system (n-C14:0, periplasm)
   ATP [cytosol] + H2O [cytosol] + Phosphatidylethanolamine (ditetradecanoyl, n-C14:0) [cytosol] => ADP [cytosol] + H+ [cytosol] + Phosphate [cytosol] + Phosphatidylethanolamine (ditetradecanoyl, n-C14:0) [periplasm]
   Genes: WP_044085044.1

42. Phosphatidylethanolamine transport via ABC system (n-C14:1, periplasm)
   ATP [cytosol] + H2O [cytosol] + Phosphatidylethanolamine (ditetradec-7-enoyl, n-C14:1) [cytosol] => ADP [cytosol] + H+ [cytosol] + Phosphate [cytosol] + Phosphatidylethanolamine (ditetradec-7-enoyl, n-C14:1) [periplasm]
   Genes: WP_044085044.1

43. Phosphatidylethanolamine transport via ABC system (n-C16:0, periplasm)
   ATP [cytosol] + H2O [cytosol] + Phosphatidylethanolamine (dihexadecanoyl, n-C16:0) [cytosol] => ADP [cytosol] + H+ [cytosol] + Phosphate [cytosol] + Phosphatidylethanolamine (dihexadecanoyl, n-C16:0) [periplasm]
   Genes: WP_044085044.1

44. Phosphatidylethanolamine transport via ABC system (n-C16:1, periplasm)
   ATP [cytosol] + H2O [cytosol] + Phosphatidylethanolamine (dihexadec-9enoyl, n-C16:1) [cytosol] => ADP [cytosol] + H+ [cytosol] + Phosphate [cytosol] + Phosphatidylethanolamine (dihexadec-9enoyl, n-C16:1) [periplasm]
   Genes: WP_044085044.1

45. Phosphatidylethanolamine transport via ABC system (n-C18:0, periplasm)
   ATP [cytosol] + H2O [cytosol] + Phosphatidylethanolamine (dioctadecanoyl, n-C18:0) [cytosol] => ADP [cytosol] + H+ [cytosol] + Phosphate [cytosol] + Phosphatidylethanolamine (dioctadecanoyl, n-C18:0) [periplasm]
   Genes: WP_044085044.1

46. Phosphatidylethanolamine transport via ABC system (n-C18:1, periplasm)
   ATP [cytosol] + H2O [cytosol] + Phosphatidylethanolamine (dioctadec-11-enoyl, n-C18:1) [cytosol] => ADP [cytosol] + H+ [cytosol] + Phosphate [cytosol] + Phosphatidylethanolamine (dioctadec-11-enoyl, n-C18:1) [periplasm]
   Genes: WP_044085044.1

47. Phosphatidylglycerol transport via ABC system (n-C12:0, periplasm)
   ATP [cytosol] + H2O [cytosol] + Phosphatidylglycerol (didodecanoyl, n-C12:0) [cytosol] => ADP [cytosol] + H+ [cytosol] + Phosphate [cytosol] + Phosphatidylglycerol (didodecanoyl, n-C12:0) [periplasm]
   Genes: WP_044085044.1

48. Phosphatidylglycerol transport via ABC system (n-C14:0, periplasm)
   ATP [cytosol] + H2O [cytosol] + Phosphatidylglycerol (ditetradecanoyl, n-C14:0) [cytosol] => ADP [cytosol] + H+ [cytosol] + Phosphate [cytosol] + Phosphatidylglycerol (ditetradecanoyl, n-C14:0) [periplasm]
   Genes: WP_044085044.1

49. Phosphatidylglycerol transport via ABC system (n-C14:1, periplasm)
   ATP [cytosol] + H2O [cytosol] + Phosphatidylglycerol (ditetradec-7-enoyl, n-C14:1) [cytosol] => ADP [cytosol] + H+ [cytosol] + Phosphate [cytosol] + Phosphatidylglycerol (ditetradec-7-enoyl, n-C14:1) [periplasm]
   Genes: WP_044085044.1

50. Phosphatidylglycerol transport via ABC system (n-C16:0, periplasm)
   ATP [cytosol] + H2O [cytosol] + Phosphatidylglycerol (dihexadecanoyl, n-C16:0) [cytosol] => ADP [cytosol] + H+ [cytosol] + Phosphate [cytosol] + Phosphatidylglycerol (dihexadecanoyl, n-C16:0) [periplasm]
   Genes: WP_044085044.1

51. Phosphatidylglycerol transport via ABC system (n-C16:1, periplasm)
   ATP [cytosol] + H2O [cytosol] + Phosphatidylglycerol (dihexadec-9-enoyl, n-C16:1) [cytosol] => ADP [cytosol] + H+ [cytosol] + Phosphate [cytosol] + Phosphatidylglycerol (dihexadec-9-enoyl, n-C16:1) [periplasm]
   Genes: WP_044085044.1

52. Phosphatidylglycerol transport via ABC system (n-C18:0, periplasm)
   ATP [cytosol] + H2O [cytosol] + Phosphatidylglycerol (dioctadecanoyl, n-C18:0) [cytosol] => ADP [cytosol] + H+ [cytosol] + Phosphate [cytosol] + Phosphatidylglycerol (dioctadecanoyl, n-C18:0) [periplasm]
   Genes: WP_044085044.1

53. Phosphatidylglycerol transport via ABC system (n-C18:1, periplasm)
   ATP [cytosol] + H2O [cytosol] + Phosphatidylglycerol (dioctadec-11-enoyl, n-C18:1) [cytosol] => ADP [cytosol] + H+ [cytosol] + Phosphate [cytosol] + Phosphatidylglycerol (dioctadec-11-enoyl, n-C18:1) [periplasm]
   Genes: WP_044085044.1

54. Phosphatidylglycerophosphate transport via ABC system (n-C12:0, periplasm)
   ATP [cytosol] + H2O [cytosol] + Phosphatidylglycerophosphate (didodecanoyl, n-C12:0) [cytosol] => ADP [cytosol] + H+ [cytosol] + Phosphate [cytosol] + Phosphatidylglycerophosphate (didodecanoyl, n-C12:0) [periplasm]
   Genes: WP_044085044.1

55. Phosphatidylglycerophosphate transport via ABC system (n-C14:0, periplasm)
   ATP [cytosol] + H2O [cytosol] + Phosphatidylglycerophosphate (ditetradecanoyl, n-C14:0) [cytosol] => ADP [cytosol] + H+ [cytosol] + Phosphate [cytosol] + Phosphatidylglycerophosphate (ditetradecanoyl, n-C14:0) [periplasm]
   Genes: WP_044085044.1

56. Phosphatidylglycerophosphate transport via ABC system (n-C14:1, periplasm)
   ATP [cytosol] + H2O [cytosol] + Phosphatidylglycerophosphate (ditetradec-7-enoyl, n-C14:1) [cytosol] => ADP [cytosol] + H+ [cytosol] + Phosphate [cytosol] + Phosphatidylglycerophosphate (ditetradec-7-enoyl, n-C14:1) [periplasm]
   Genes: WP_044085044.1

57. Phosphatidylglycerophosphate transport via ABC system (n-C16:0, periplasm)
   ATP [cytosol] + H2O [cytosol] + Phosphatidylglycerophosphate (dihexadecanoyl, n-C16:0) [cytosol] => ADP [cytosol] + H+ [cytosol] + Phosphate [cytosol] + Phosphatidylglycerophosphate (dihexadecanoyl, n-C16:0) [periplasm]
   Genes: WP_044085044.1

58. Phosphatidylglycerophosphate transport via ABC system (n-C16:1, periplasm)
   ATP [cytosol] + H2O [cytosol] + Phosphatidylglycerophosphate (dihexadec-9-enoyl, n-C16:1) [cytosol] => ADP [cytosol] + H+ [cytosol] + Phosphate [cytosol] + Phosphatidylglycerophosphate (dihexadec-9-enoyl, n-C16:1) [periplasm]
   Genes: WP_044085044.1

59. Phosphatidylglycerophosphate transport via ABC system (n-C18:0, periplasm)
   ATP [cytosol] + H2O [cytosol] + Phosphatidylglycerophosphate (dioctadecanoyl, n-C18:0) [cytosol] => ADP [cytosol] + H+ [cytosol] + Phosphate [cytosol] + Phosphatidylglycerophosphate (dioctadecanoyl, n-C18:0) [periplasm]
   Genes: WP_044085044.1

60. Phosphatidylglycerophosphate transport via ABC system (n-C18:1, periplasm)
   ATP [cytosol] + H2O [cytosol] + Phosphatidylglycerophosphate (dioctadec-11-enoyl, n-C18:1) [cytosol] => ADP [cytosol] + H+ [cytosol] + Phosphate [cytosol] + Phosphatidylglycerophosphate (dioctadec-11-enoyl, n-C18:1) [periplasm]
   Genes: WP_044085044.1

61. L-phenylalanine reversible transport via proton symport (periplasm)
   H+ [periplasm] + L-Phenylalanine [periplasm] <=> H+ [cytosol] + L-Phenylalanine [cytosol]
   Genes: WP_006295524.1

62. Phosphate transport in via three Na+ symporter (periplasm)
   3 Sodium [periplasm] + Phosphate [periplasm] => 3 Sodium [cytosol] + Phosphate [cytosol]

63. L-proline transport via ABC system (periplasm)
   ATP [cytosol] + H2O [cytosol] + L-Proline [periplasm] => ADP [cytosol] + H+ [cytosol] + Phosphate [cytosol] + L-Proline [cytosol]
   Genes: WP_006295533.1 and WP_006295534.1 and WP_006295863.1 and WP_044084334.1 and WP_069187341.1

64. L-proline reversible transport via proton symport (periplasm)
   H+ [periplasm] + L-Proline [periplasm] <=> H+ [cytosol] + L-Proline [cytosol]

65. Putrescine transport via ABC system (periplasm), EC 3.6.3.31
   ATP [cytosol] + H2O [cytosol] + Putrescine [periplasm] => ADP [cytosol] + H+ [cytosol] + Phosphate [cytosol] + Putrescine [cytosol]
   Genes: WP_081450347.1

66. Putrescine transport in via proton symport
   H+ [periplasm] + Putrescine [periplasm] => H+ [cytosol] + Putrescine [cytosol]
   Genes: WP_006294583.1

67. Salmochelin S4 transport via ABC system periplasm
   ATP [cytosol] + H2O [cytosol] + Salmochelin-S4 [cytosol] => ADP [cytosol] + H+ [cytosol] + Phosphate [cytosol] + Salmochelin-S4 [periplasm]
   Genes: WP_006295752.1

68. L-serine reversible transport via proton symport (periplasm)
   H+ [periplasm] + L-Serine [periplasm] <=> H+ [cytosol] + L-Serine [cytosol]

69. Sucrose transport via PEP:Pyr  (periplasm)
   Phosphoenolpyruvate [cytosol] + Sucrose [periplasm] => Pyruvate [cytosol] + Sucrose 6-phosphate [cytosol]

70. L-tryptophan reversible transport via proton symport (periplasm)
   H+ [periplasm] + L-Tryptophan [periplasm] <=> H+ [cytosol] + L-Tryptophan [cytosol]
   Genes: WP_006295524.1

71. L-tyrosine reversible transport via proton symport (periplasm)
   H+ [periplasm] + L-Tyrosine [periplasm] <=> H+ [cytosol] + L-Tyrosine [cytosol]
   Genes: WP_006295524.1

72. Uracil transport in via proton symport (periplasm)
   H+ [periplasm] + Uracil [periplasm] => H+ [cytosol] + Uracil [cytosol]
   Genes: WP_006293952.1

73. Glutathione export via ABC system (cytoplasm to periplasm)
   ATP [cytosol] + Reduced glutathione [cytosol] + H2O [cytosol] => ADP [cytosol] + H+ [cytosol] + Phosphate [cytosol] + Reduced glutathione [periplasm]

74. Reduced glutathione via ABC system (periplasm)
   ATP [cytosol] + H2O [cytosol] + Reduced glutathione [periplasm] => ADP [cytosol] + Reduced glutathione [cytosol] + H+ [cytosol] + Phosphate [cytosol]
   Genes: WP_006294337.1 and WP_044084723.1 and WP_044084899.1 and WP_044084900.1

75. Lactose transport via proton aniport (periplasm)
   Lactose [cytosol] + H+ [periplasm] => H+ [cytosol] + Lactose [periplasm]
   Genes: WP_006295741.1

76. Lactose transport via proton symport (periplasm)
   H+ [periplasm] + Lactose [periplasm] <=> H+ [cytosol] + Lactose [cytosol]

77. Melibiose transport in via symport (periplasm)
   H+ [periplasm] + Melibiose [periplasm] => H+ [cytosol] + Melibiose [cytosol]

78. Melibiose transport in via antiport (periplasm)
   Melibiose [cytosol] + H+ [periplasm] => H+ [cytosol] + Melibiose [periplasm]
   Genes: WP_006295741.1

Genes: WP_006295323.1, WP_006295533.1, WP_006295534.1, WP_006295863.1, WP_044084334.1, WP_069187341.1, WP_044084331.1, WP_006295741.1, WP_006295055.1, WP_006295056.1, WP_052380765.1, WP_006295701.1, WP_006294091.1, WP_006295752.1, WP_006294815.1, WP_006295057.1, WP_006294504.1, WP_006294337.1, WP_044084723.1, WP_044084899.1, WP_044084900.1, WP_006294608.1, WP_006295524.1, WP_044085044.1, WP_081450347.1, WP_006294583.1, WP_006293952.1